Pathway: Metabolic pathways - Raphanus sativus (radish) (part 3 of 14)
KEGG pathway rsz01100
Organism: Raphanus sativus (radish) (Eukaryotes > Plants > Eudicots > Mustard family)
The steps and any description are KEGG's general ones. This genome's genes are matched to them by orthology.

Histidine biosynthesis, PRPP => histidine (module M00026, complete in this genome)
7. 3-(Imidazol-4-yl)-2-oxopropyl phosphate <=> L-Histidinol phosphate. L-Histidinol phosphate + 2-Oxoglutarate <=> 3-(Imidazol-4-yl)-2-oxopropyl phosphate + L-Glutamate (R03243, EC 2.6.1.9). Catalysed by histidinol-phosphate aminotransferase: 108820606.
8. L-Histidinol phosphate <=> L-Histidinol. L-Histidinol phosphate + H2O <=> L-Histidinol + Orthophosphate (R03013, EC 3.1.3.15). Catalysed by inositol-phosphate phosphatase / L-galactose 1-phosphate phosphatase / histidinol-phosphatase: 108834826, 130498826.
9. L-Histidinol <=> L-Histidinal. L-Histidinol + NAD+ <=> L-Histidinal + NADH + H+ (R03012, EC 1.1.1.23). Catalysed by histidinol dehydrogenase: 108823521, 108863392.
10. L-Histidinal <=> L-Histidine. L-Histidinal + H2O + NAD+ <=> L-Histidine + NADH + H+ (R01163, EC 1.1.1.23). Catalysed by histidinol dehydrogenase: 108823521, 108863392.

De novo purine biosynthesis, PRPP + glutamine => IMP (module M00048, complete in this genome)
1. 5-Phospho-alpha-D-ribose 1-diphosphate + L-Glutamine <=> 5-Phosphoribosylamine. 5-Phosphoribosylamine + Diphosphate + L-Glutamate <=> L-Glutamine + 5-Phospho-alpha-D-ribose 1-diphosphate + H2O (R01072, EC 2.4.2.14). Catalysed by amidophosphoribosyltransferase: 108805814, 108842142, 108842243, 130503194, 130508388.
2. 5-Phosphoribosylamine <=> 5'-Phosphoribosylglycinamide. ATP + 5-Phosphoribosylamine + Glycine <=> ADP + Orthophosphate + 5'-Phosphoribosylglycinamide (R04144, EC 6.3.4.13). Catalysed by phosphoribosylamine---glycine ligase: 108805650, 108859095, 130498307, 130509841.
3. 5'-Phosphoribosylglycinamide <=> 5'-Phosphoribosyl-N-formylglycinamide. 10-Formyltetrahydrofolate + 5'-Phosphoribosylglycinamide <=> Tetrahydrofolate + 5'-Phosphoribosyl-N-formylglycinamide (R04325, EC 2.1.2.2). Catalysed by phosphoribosylglycinamide formyltransferase: 108862672.
4. 5'-Phosphoribosyl-N-formylglycinamide <=> 2-(Formamido)-N1-(5'-phosphoribosyl)acetamidine. ATP + 5'-Phosphoribosyl-N-formylglycinamide + L-Glutamine + H2O <=> ADP + Orthophosphate + 2-(Formamido)-N1-(5'-phosphoribosyl)acetamidine + L-Glutamate (R04463, EC 6.3.5.3). Catalysed by phosphoribosylformylglycinamidine synthase: 108817003.
5. 2-(Formamido)-N1-(5'-phosphoribosyl)acetamidine <=> Aminoimidazole ribotide. ATP + 2-(Formamido)-N1-(5'-phosphoribosyl)acetamidine <=> ADP + Orthophosphate + Aminoimidazole ribotide (R04208, EC 6.3.3.1). Catalysed by phosphoribosylformylglycinamidine cyclo-ligase: 108836334, 108862296.
6. Aminoimidazole ribotide <=> 5-Carboxyamino-1-(5-phospho-D-ribosyl)imidazole. Reaction R07404. No gene is listed for this step.
7. 5-Carboxyamino-1-(5-phospho-D-ribosyl)imidazole <=> 1-(5-Phospho-D-ribosyl)-5-amino-4-imidazolecarboxylate. Reaction R07405. No gene is listed for this step.
- Alternative to steps 6-7: Aminoimidazole ribotide <=> 1-(5-Phospho-D-ribosyl)-5-amino-4-imidazolecarboxylate. 1-(5-Phospho-D-ribosyl)-5-amino-4-imidazolecarboxylate <=> Aminoimidazole ribotide + CO2 (R04209, EC 4.1.1.21). Catalysed by phosphoribosylaminoimidazole carboxylase: 108830244, 108844546.
8. 1-(5-Phospho-D-ribosyl)-5-amino-4-imidazolecarboxylate <=> 1-(5'-Phosphoribosyl)-5-amino-4-(N-succinocarboxamide)-imidazole. ATP + 1-(5-Phospho-D-ribosyl)-5-amino-4-imidazolecarboxylate + L-Aspartate <=> ADP + Orthophosphate + 1-(5'-Phosphoribosyl)-5-amino-4-(N-succinocarboxamide)-imidazole (R04591, EC 6.3.2.6). Catalysed by phosphoribosylaminoimidazole-succinocarboxamide synthase: 108829106.
9. 1-(5'-Phosphoribosyl)-5-amino-4-(N-succinocarboxamide)-imidazole <=> 1-(5'-Phosphoribosyl)-5-amino-4-imidazolecarboxamide. 1-(5'-Phosphoribosyl)-5-amino-4-(N-succinocarboxamide)-imidazole <=> Fumarate + 1-(5'-Phosphoribosyl)-5-amino-4-imidazolecarboxamide (R04559, EC 4.3.2.2). Catalysed by adenylosuccinate lyase: 108818818, 108826298.
10. 1-(5'-Phosphoribosyl)-5-amino-4-imidazolecarboxamide <=> 1-(5'-Phosphoribosyl)-5-formamido-4-imidazolecarboxamide. 10-Formyltetrahydrofolate + 1-(5'-Phosphoribosyl)-5-amino-4-imidazolecarboxamide <=> Tetrahydrofolate + 1-(5'-Phosphoribosyl)-5-formamido-4-imidazolecarboxamide (R04560, EC 2.1.2.3). Catalysed by phosphoribosylaminoimidazolecarboxamide formyltransferase / IMP cyclohydrolase: 108808752.
11. 1-(5'-Phosphoribosyl)-5-formamido-4-imidazolecarboxamide <=> IMP. IMP + H2O <=> 1-(5'-Phosphoribosyl)-5-formamido-4-imidazolecarboxamide (R01127, EC 3.5.4.10). Catalysed by phosphoribosylaminoimidazolecarboxamide formyltransferase / IMP cyclohydrolase: 108808752.

Methionine salvage pathway (module M00034, complete in this genome)
1. L-Methionine <=> S-Adenosyl-L-methionine. Orthophosphate + Diphosphate + S-Adenosyl-L-methionine <=> ATP + L-Methionine + H2O (R00177, EC 2.5.1.6). Catalysed by S-adenosylmethionine synthetase: 108808970, 108811687, 108811774, 108827991, 108845760, 108847942, 108855363, 108862000, 130501059, 130502303, 130502460, 130506786, 130507325, 130507345.
2. S-Adenosyl-L-methionine <=> S-Adenosylmethioninamine. S-Adenosyl-L-methionine + H+ <=> S-Adenosylmethioninamine + CO2 (R00178, EC 4.1.1.50). Catalysed by S-adenosylmethionine decarboxylase: 108812509, 108816169, 108833562, 108845582, 108845606, 108846828, 108861791, 130494338, 130494546, 130501339.
3. S-Adenosylmethioninamine <=> 5'-Methylthioadenosine. S-Adenosylmethioninamine + Putrescine <=> 5'-Methylthioadenosine + Spermidine (R01920, EC 2.5.1.16). Catalysed by spermidine synthase: 108809148, 108823778, 108833037, 108842787.
4. 5'-Methylthioadenosine <=> 5-Methylthio-D-ribose. 5'-Methylthioadenosine + H2O <=> Adenine + 5-Methylthio-D-ribose (R01401, EC 3.2.2.16). Catalysed by 5'-methylthioadenosine nucleosidase: 108822950, 108823051, 130498902, 130499137, 130506257.
5. 5-Methylthio-D-ribose <=> S-Methyl-5-thio-D-ribose 1-phosphate. ATP + 5-Methylthio-D-ribose <=> ADP + S-Methyl-5-thio-D-ribose 1-phosphate (R04143, EC 2.7.1.100). Catalysed by 5-methylthioribose kinase: 108815336, 130505848.
6. S-Methyl-5-thio-D-ribose 1-phosphate <=> S-Methyl-5-thio-D-ribulose 1-phosphate (R04420, EC 5.3.1.23). Catalysed by methylthioribose-1-phosphate isomerase: 108856582.
7. S-Methyl-5-thio-D-ribulose 1-phosphate <=> 2,3-Diketo-5-methylthiopentyl-1-phosphate. S-Methyl-5-thio-D-ribulose 1-phosphate <=> 2,3-Diketo-5-methylthiopentyl-1-phosphate + H2O (R07392, EC 4.2.1.109). Catalysed by methylthioribulose 1-phosphate dehydratase / enolase-phosphatase E1: 108818799, 108819495.
8. 2,3-Diketo-5-methylthiopentyl-1-phosphate <=> 2-Hydroxy-3-keto-5-methylthiopentenyl-1-phosphate. Reaction R07393. No gene is listed for this step.
9. 2-Hydroxy-3-keto-5-methylthiopentenyl-1-phosphate <=> 1,2-Dihydroxy-5-(methylthio)pent-1-en-3-one. Reaction R07394. No gene is listed for this step.
- Alternative to steps 8-9: 2,3-Diketo-5-methylthiopentyl-1-phosphate <=> 1,2-Dihydroxy-5-(methylthio)pent-1-en-3-one. 2,3-Diketo-5-methylthiopentyl-1-phosphate + H2O <=> 1,2-Dihydroxy-5-(methylthio)pent-1-en-3-one + Orthophosphate (R07395, EC 3.1.3.77). Catalysed by methylthioribulose 1-phosphate dehydratase / enolase-phosphatase E1: 108818799, 108819495.
10. 1,2-Dihydroxy-5-(methylthio)pent-1-en-3-one <=> 4-Methylthio-2-oxobutanoic acid. 1,2-Dihydroxy-5-(methylthio)pent-1-en-3-one + Oxygen <=> 4-Methylthio-2-oxobutanoic acid + Formate (R07364, EC 1.13.11.54). Catalysed by 1,2-dihydroxy-3-keto-5-methylthiopentene dioxygenase: 108828440, 108842750, 108842751.
11. 4-Methylthio-2-oxobutanoic acid => L-Methionine. 4-Methylthio-2-oxobutanoic acid + L-Glutamate <=> L-Methionine + 2-Oxoglutarate (R07396, EC 2.6.1.5). Catalysed by tyrosine aminotransferase: 108807388, 108810163, 108813278, 108818723, 108820767, 108835078, 108836108, 108839484, 108841903, 108846081, 108852514, 108853702, 108854582, 130502282, 130508120. Alternatively: L-Glutamine + 4-Methylthio-2-oxobutanoic acid <=> 2-Oxoglutaramate + L-Methionine (R12507, EC 2.6.1.117). Catalysed by L-glutamine---4-(methylsulfanyl)-2-oxobutanoate aminotransferase: 108818209.

Heme biosynthesis, plants and bacteria, glutamate => heme (module M00121, complete in this genome)
1. L-Glutamate <=> L-Glutamyl-tRNA(Glu). tRNA(Glu) + L-Glutamate + ATP <=> L-Glutamyl-tRNA(Glu) + Diphosphate + AMP (R05578, EC 6.1.1.17). Catalysed by glutamyl-tRNA synthetase: 108812589, 108827905, 108859122, 130500269.
2. L-Glutamyl-tRNA(Glu) <=> (S)-4-Amino-5-oxopentanoate. L-Glutamyl-tRNA(Glu) + NADPH + H+ <=> (S)-4-Amino-5-oxopentanoate + tRNA(Glu) + NADP+ (R04109, EC 1.2.1.70). Catalysed by glutamyl-tRNA reductase: 108805165, 108805742, 108819576, 108828251.
3. (S)-4-Amino-5-oxopentanoate <=> 5-Aminolevulinate. 5-Aminolevulinate <=> (S)-4-Amino-5-oxopentanoate (R02272, EC 5.4.3.8). Catalysed by glutamate-1-semialdehyde 2,1-aminomutase: 108827529, 108856253.
4. 5-Aminolevulinate <=> Porphobilinogen. 2 5-Aminolevulinate <=> Porphobilinogen + 2 H2O (R00036, EC 4.2.1.24). Catalysed by porphobilinogen synthase: 108823403, 108824492, 108858074.
5. Porphobilinogen <=> Hydroxymethylbilane. 4 Porphobilinogen + H2O <=> Hydroxymethylbilane + 4 Ammonia (R00084, EC 2.5.1.61). Catalysed by hydroxymethylbilane synthase: 108817586, 108817633.
6. Hydroxymethylbilane <=> Uroporphyrinogen III. Hydroxymethylbilane <=> Uroporphyrinogen III + H2O (R03165, EC 4.2.1.75). Catalysed by uroporphyrinogen-III synthase: 108857183.
7. Uroporphyrinogen III <=> Coproporphyrinogen III. Uroporphyrinogen III <=> Coproporphyrinogen III + 4 CO2 (R03197, EC 4.1.1.37). Catalysed by uroporphyrinogen decarboxylase: 108849514, 108856315.
8. Coproporphyrinogen III <=> Protoporphyrinogen IX. Coproporphyrinogen III + Oxygen <=> Protoporphyrinogen IX + 2 CO2 + 2 H2O (R03220, EC 1.3.3.3). Catalysed by coproporphyrinogen III oxidase: 108814962, 108815940.
9. Protoporphyrinogen IX <=> Protoporphyrin. Protoporphyrinogen IX + 3 Oxygen <=> Protoporphyrin + 3 Hydrogen peroxide (R03222, EC 1.3.3.4). Catalysed by protoporphyrinogen/coproporphyrinogen III oxidase: 108829642, 108837278.
10. Protoporphyrin <=> Heme. Protoporphyrin + Fe2+ <=> Heme + 2 H+ (R00310, EC 4.98.1.1). Catalysed by protoporphyrin/coproporphyrin ferrochelatase: 108805366, 108854844.

Phylloquinone biosynthesis, chorismate (+ phytyl-PP) => phylloquinol (module M00932, complete in this genome)
1. Chorismate <=> Isochorismate (R01717, EC 5.4.4.2). Catalysed by menaquinone-specific isochorismate synthase: 108814915, 108815429, 108817583, 108819352, 108829329; isochorismate synthase / 2-succinyl-5-enolpyruvyl-6-hydroxy-3-cyclohexene-1-carboxylate synthase / 2-succinyl-6-hydroxy-2,4-cyclohexadiene-1-carboxylate synthase / o-succinylbenzoate synthase: 108842359.
2. Isochorismate <=> 2-Succinyl-5-enolpyruvyl-6-hydroxy-3-cyclohexene-1-carboxylate. Isochorismate + 2-Oxoglutarate <=> 2-Succinyl-5-enolpyruvyl-6-hydroxy-3-cyclohexene-1-carboxylate + CO2 (R08165, EC 2.2.1.9). Catalysed by isochorismate synthase / 2-succinyl-5-enolpyruvyl-6-hydroxy-3-cyclohexene-1-carboxylate synthase / 2-succinyl-6-hydroxy-2,4-cyclohexadiene-1-carboxylate synthase / o-succinylbenzoate synthase: 108842359.
3. 2-Succinyl-5-enolpyruvyl-6-hydroxy-3-cyclohexene-1-carboxylate <=> (1R,6R)-6-Hydroxy-2-succinylcyclohexa-2,4-diene-1-carboxylate. 2-Succinyl-5-enolpyruvyl-6-hydroxy-3-cyclohexene-1-carboxylate <=> (1R,6R)-6-Hydroxy-2-succinylcyclohexa-2,4-diene-1-carboxylate + Pyruvate (R08166, EC 4.2.99.20). Catalysed by isochorismate synthase / 2-succinyl-5-enolpyruvyl-6-hydroxy-3-cyclohexene-1-carboxylate synthase / 2-succinyl-6-hydroxy-2,4-cyclohexadiene-1-carboxylate synthase / o-succinylbenzoate synthase: 108842359.
4. (1R,6R)-6-Hydroxy-2-succinylcyclohexa-2,4-diene-1-carboxylate <=> 2-Succinylbenzoate. 2-Succinylbenzoate + H2O <=> (1R,6R)-6-Hydroxy-2-succinylcyclohexa-2,4-diene-1-carboxylate (R04031, EC 4.2.1.113). Catalysed by isochorismate synthase / 2-succinyl-5-enolpyruvyl-6-hydroxy-3-cyclohexene-1-carboxylate synthase / 2-succinyl-6-hydroxy-2,4-cyclohexadiene-1-carboxylate synthase / o-succinylbenzoate synthase: 108842359.
5. 2-Succinylbenzoate <=> 2-Succinylbenzoyl-CoA. ATP + 2-Succinylbenzoate + CoA <=> AMP + Diphosphate + 2-Succinylbenzoyl-CoA (R04030, EC 6.2.1.26). Catalysed by o-succinylbenzoate---CoA ligase: 108850883.
6. 2-Succinylbenzoyl-CoA <=> 1,4-Dihydroxy-2-naphthoyl-CoA. 2-Succinylbenzoyl-CoA <=> 1,4-Dihydroxy-2-naphthoyl-CoA + H2O (R07263, EC 4.1.3.36). Catalysed by naphthoate synthase: 108826976.
7. 1,4-Dihydroxy-2-naphthoyl-CoA <=> 1,4-Dihydroxy-2-naphthoate. 1,4-Dihydroxy-2-naphthoyl-CoA + H2O <=> 1,4-Dihydroxy-2-naphthoate + CoA (R07262, EC 3.1.2.28). Catalysed by 1,4-dihydroxy-2-naphthoyl-CoA hydrolase: 108818698, 108851832, 108859325.
8. 1,4-Dihydroxy-2-naphthoate <=> 2-Carboxy-1,4-naphthoquinone. Reaction R12254. No gene is listed for this step.
9. 2-Carboxy-1,4-naphthoquinone + Phytyl diphosphate <=> 2-Phytyl-1,4-naphthoquinone. Phytyl diphosphate + 2-Carboxy-1,4-naphthoquinone <=> 2-Phytyl-1,4-naphthoquinone + Diphosphate + CO2 (R12255, EC 2.5.1.130). Catalysed by 2-carboxy-1,4-naphthoquinone phytyltransferase: 108809221.
10. 2-Phytyl-1,4-naphthoquinone <=> Demethylphylloquinol. 2-Phytyl-1,4-naphthoquinone + NADPH + H+ <=> Demethylphylloquinol + NADP+ (R11061, EC 1.6.5.12). Catalysed by demethylphylloquinone reductase: 108817949.
11. Demethylphylloquinol <=> Phylloquinol. Demethylphylloquinol + S-Adenosyl-L-methionine <=> Phylloquinol + S-Adenosyl-L-homocysteine (R04994, EC 2.1.1.329). Catalysed by demethylphylloquinol methyltransferase: 108818956, 108820890.

Riboflavin biosynthesis, plants and bacteria, GTP => riboflavin/FMN/FAD (module M00125, complete in this genome)
1. GTP <=> 2,5-Diamino-6-(5-phospho-D-ribosylamino)pyrimidin-4(3H)-one. GTP + 4 H2O <=> Formate + 2,5-Diamino-6-(5-phospho-D-ribosylamino)pyrimidin-4(3H)-one + 2 Orthophosphate (R00425, EC 3.5.4.25). Catalysed by 3,4-dihydroxy 2-butanone 4-phosphate synthase / GTP cyclohydrolase II: 108811968, 108821933, 108828554, 108863126.
2. 2,5-Diamino-6-(5-phospho-D-ribosylamino)pyrimidin-4(3H)-one <=> 5-Amino-6-(5'-phosphoribosylamino)uracil. 2,5-Diamino-6-(5-phospho-D-ribosylamino)pyrimidin-4(3H)-one + H2O <=> 5-Amino-6-(5'-phosphoribosylamino)uracil + Ammonia (R03459, EC 3.5.4.26). Catalysed by diaminohydroxyphosphoribosylaminopyrimidine deaminase / 5-amino-6-(5-phosphoribosylamino)uracil reductase: 108805916, 108819013.
3. 5-Amino-6-(5'-phosphoribosylamino)uracil <=> 5-Amino-6-(5'-phospho-D-ribitylamino)uracil. 5-Amino-6-(5'-phospho-D-ribitylamino)uracil + NADP+ <=> 5-Amino-6-(5'-phosphoribosylamino)uracil + NADPH + H+ (R03458, EC 1.1.1.193). Catalysed by diaminohydroxyphosphoribosylaminopyrimidine deaminase / 5-amino-6-(5-phosphoribosylamino)uracil reductase: 108805916, 108819013.
4. 5-Amino-6-(5'-phospho-D-ribitylamino)uracil <=> 5-Amino-6-(1-D-ribitylamino)uracil. 5-Amino-6-(5'-phospho-D-ribitylamino)uracil + H2O <=> 5-Amino-6-(1-D-ribitylamino)uracil + Orthophosphate (R07280, EC 3.1.3.104). Catalysed by FMN hydrolase / 5-amino-6-(5-phospho-D-ribitylamino)uracil phosphatase: 108814314; 5-amino-6-(5-phospho-D-ribitylamino)uracil phosphatase: 108859165.
5. New starting compound: D-Ribulose 5-phosphate <=> L-3,4-Dihydroxybutan-2-one 4-phosphate. D-Ribulose 5-phosphate <=> L-3,4-Dihydroxybutan-2-one 4-phosphate + Formate (R07281, EC 4.1.99.12). Catalysed by 3,4-dihydroxy 2-butanone 4-phosphate synthase / GTP cyclohydrolase II: 108811968, 108821933, 108828554, 108863126.
6. 5-Amino-6-(1-D-ribitylamino)uracil + L-3,4-Dihydroxybutan-2-one 4-phosphate <=> 6,7-Dimethyl-8-(D-ribityl)lumazine. 5-Amino-6-(1-D-ribitylamino)uracil + L-3,4-Dihydroxybutan-2-one 4-phosphate <=> 6,7-Dimethyl-8-(D-ribityl)lumazine + 2 H2O + Orthophosphate (R04457, EC 2.5.1.78). Catalysed by 6,7-dimethyl-8-ribityllumazine synthase: 108847250, 108854864, 130509002.
7. 6,7-Dimethyl-8-(D-ribityl)lumazine <=> Riboflavin. 2 6,7-Dimethyl-8-(D-ribityl)lumazine <=> Riboflavin + 5-Amino-6-(1-D-ribitylamino)uracil (R00066, EC 2.5.1.9). Catalysed by riboflavin synthase: 108806407, 108812850.
8. Riboflavin <=> FMN. ATP + Riboflavin <=> ADP + FMN (R00549, EC 2.7.1.26). Catalysed by riboflavin kinase / FMN hydrolase: 108843068.
9. FMN <=> FAD. ATP + FMN <=> Diphosphate + FAD (R00161, EC 2.7.7.2). Catalysed by FAD synthetase: 108847411.

Leucine degradation, leucine => acetoacetate + acetyl-CoA (module M00036, complete in this genome)
1. L-Leucine <=> 4-Methyl-2-oxopentanoate. L-Leucine + 2-Oxoglutarate <=> 4-Methyl-2-oxopentanoate + L-Glutamate (R01090, EC 2.6.1.42). Catalysed by branched-chain amino acid aminotransferase: 108805860, 108806231, 108812530, 108813098, 108821294, 108832830, 108840698, 108843574, 108853095, 108862402, 130494332.
2. 4-Methyl-2-oxopentanoate + Enzyme N6-(lipoyl)lysine => [Dihydrolipoyllysine-residue (2-methylpropanoyl)transferase] S-(3-methylbutanoyl)dihydrolipoyllysine. 4-Methyl-2-oxopentanoate + Thiamin diphosphate <=> 3-Methyl-1-hydroxybutyl-ThPP + CO2 (R07601, EC 1.2.4.4). Catalysed by 2-oxoisovalerate dehydrogenase E1 component subunit alpha: 108812889, 108821992, 108847455, 130494349; 2-oxoisovalerate dehydrogenase E1 component subunit beta: 108822836, 108822837. Then: 3-Methyl-1-hydroxybutyl-ThPP + Enzyme N6-(lipoyl)lysine <=> [Dihydrolipoyllysine-residue (2-methylpropanoyl)transferase] S-(3-methylbutanoyl)dihydrolipoyllysine + Thiamin diphosphate (R07602, EC 1.2.4.4). Catalysed by 2-oxoisovalerate dehydrogenase E1 component subunit alpha: 108812889, 108821992, 108847455, 130494349; 2-oxoisovalerate dehydrogenase E1 component subunit beta: 108822836, 108822837.
3. [Dihydrolipoyllysine-residue (2-methylpropanoyl)transferase] S-(3-methylbutanoyl)dihydrolipoyllysine <=> 3-Methylbutanoyl-CoA + Enzyme N6-(dihydrolipoyl)lysine. 3-Methylbutanoyl-CoA + Enzyme N6-(dihydrolipoyl)lysine <=> CoA + [Dihydrolipoyllysine-residue (2-methylpropanoyl)transferase] S-(3-methylbutanoyl)dihydrolipoyllysine (R04097, EC 2.3.1.168). Catalysed by 2-oxoisovalerate dehydrogenase E2 component (dihydrolipoyl transacylase): 108862022.
4. Enzyme N6-(dihydrolipoyl)lysine <=> Enzyme N6-(lipoyl)lysine. Enzyme N6-(dihydrolipoyl)lysine + NAD+ <=> Enzyme N6-(lipoyl)lysine + NADH + H+ (R07618, EC 1.8.1.4). Catalysed by dihydrolipoyl dehydrogenase: 108805246, 108816294, 108835178, 108863067, 130502647.
5. From the product of step 3: 3-Methylbutanoyl-CoA <=> 3-Methylcrotonyl-CoA. 3-Methylbutanoyl-CoA + FAD <=> 3-Methylcrotonyl-CoA + FADH2 (R04095, EC 1.3.8.4, 1.3.8.7). Catalysed by acyl-CoA dehydrogenase: 108857925; isovaleryl-CoA dehydrogenase: 108811957.
6. 3-Methylcrotonyl-CoA <=> 3-Methylglutaconyl-CoA. ATP + 3-Methylcrotonyl-CoA + HCO3- <=> ADP + Orthophosphate + 3-Methylglutaconyl-CoA (R04138, EC 6.4.1.4). Catalysed by 3-methylcrotonyl-CoA carboxylase alpha subunit: 108805106; 3-methylcrotonyl-CoA carboxylase beta subunit: 108821912, 108854551, 130494695.
7. 3-Methylglutaconyl-CoA <=> (S)-3-Hydroxy-3-methylglutaryl-CoA. (S)-3-Hydroxy-3-methylglutaryl-CoA <=> 3-Methylglutaconyl-CoA + H2O (R02085, EC 4.2.1.18). Catalysed by methylglutaconyl-CoA hydratase: 108820613, 130494747.
8. (S)-3-Hydroxy-3-methylglutaryl-CoA <=> Acetoacetate. (S)-3-Hydroxy-3-methylglutaryl-CoA <=> Acetyl-CoA + Acetoacetate (R01360, EC 4.1.3.4). Catalysed by hydroxymethylglutaryl-CoA lyase: 108809005, 108830267, 108845940.

Methionine biosynthesis, aspartate => homoserine => methionine (module M00017, complete in this genome)
1. L-Aspartate <=> 4-Phospho-L-aspartate. ATP + L-Aspartate <=> ADP + 4-Phospho-L-aspartate (R00480, EC 2.7.2.4). Catalysed by aspartate kinase: 108817220, 108820439, 108842679, 108843885; bifunctional aspartokinase / homoserine dehydrogenase 1: 108842343, 108862670.
2. 4-Phospho-L-aspartate <=> L-Aspartate 4-semialdehyde. L-Aspartate 4-semialdehyde + Orthophosphate + NADP+ <=> 4-Phospho-L-aspartate + NADPH + H+ (R02291, EC 1.2.1.11). Catalysed by aspartate-semialdehyde dehydrogenase: 108821414, 108822524, 108851442, 130504032.
3. L-Aspartate 4-semialdehyde <=> L-Homoserine. L-Homoserine + NAD+ <=> L-Aspartate 4-semialdehyde + NADH + H+ (R01773, EC 1.1.1.3). Catalysed by homoserine dehydrogenase: 108814407; bifunctional aspartokinase / homoserine dehydrogenase 1: 108842343, 108862670. Alternatively: L-Homoserine + NADP+ <=> L-Aspartate 4-semialdehyde + NADPH + H+ (R01775, EC 1.1.1.3). Catalysed by homoserine dehydrogenase: 108814407; bifunctional aspartokinase / homoserine dehydrogenase 1: 108842343, 108862670.
4. L-Homoserine <=> O-Succinyl-L-homoserine. Reaction R01777. No gene is listed for this step.
5. O-Succinyl-L-homoserine <=> L-Cystathionine. O-Succinyl-L-homoserine + L-Cysteine <=> L-Cystathionine + Succinate (R03260, EC 2.5.1.48). Catalysed by cystathionine gamma-synthase: 108805200, 108816558, 108859429.
6. From the product of step 3: L-Homoserine <=> O-Phospho-L-homoserine. ATP + L-Homoserine <=> ADP + O-Phospho-L-homoserine (R01771, EC 2.7.1.39). Catalysed by homoserine kinase: 108828453, 108863361.
7. O-Phospho-L-homoserine <=> L-Cystathionine. O-Phospho-L-homoserine + L-Cysteine <=> L-Cystathionine + Orthophosphate (R13363, EC 2.5.1.160). Catalysed by plant cystathionine gamma-synthase: 108805200, 108816558, 108859429.
8. L-Cystathionine <=> L-Homocysteine. L-Cystathionine + H2O <=> L-Homocysteine + Ammonia + Pyruvate (R01286, EC 4.4.1.13). Catalysed by cysteine-S-conjugate beta-lyase: 108831221, 130511770.
9. L-Homocysteine <=> L-Methionine. 5-Methyltetrahydropteroyltri-L-glutamate + L-Homocysteine <=> Tetrahydropteroyltri-L-glutamate + L-Methionine (R04405, EC 2.1.1.14). Catalysed by 5-methyltetrahydropteroyltriglutamate--homocysteine methyltransferase: 108814831, 108817566, 108839717, 108847402, 108847732, 108863130, 130501733.

C5 isoprenoid biosynthesis, non-mevalonate pathway (module M00096, complete in this genome)
1. D-Glyceraldehyde 3-phosphate + Pyruvate <=> 1-Deoxy-D-xylulose 5-phosphate. Pyruvate + D-Glyceraldehyde 3-phosphate <=> 1-Deoxy-D-xylulose 5-phosphate + CO2 (R05636, EC 2.2.1.7). Catalysed by 1-deoxy-D-xylulose-5-phosphate synthase: 108817678, 108834099, 108843336, 108855257, 108856773.
2. 1-Deoxy-D-xylulose 5-phosphate <=> 2-C-Methyl-D-erythritol 4-phosphate. 2-C-Methyl-D-erythritol 4-phosphate + NADP+ <=> 1-Deoxy-D-xylulose 5-phosphate + NADPH + H+ (R05688, EC 1.1.1.267). Catalysed by 1-deoxy-D-xylulose-5-phosphate reductoisomerase: 108823825, 108856429.
3. 2-C-Methyl-D-erythritol 4-phosphate <=> 4-(Cytidine 5'-diphospho)-2-C-methyl-D-erythritol. 2-C-Methyl-D-erythritol 4-phosphate + CTP <=> 4-(Cytidine 5'-diphospho)-2-C-methyl-D-erythritol + Diphosphate (R05633, EC 2.7.7.60). Catalysed by 2-C-methyl-D-erythritol 4-phosphate cytidylyltransferase: 108809336.
4. 4-(Cytidine 5'-diphospho)-2-C-methyl-D-erythritol <=> 2-Phospho-4-(cytidine 5'-diphospho)-2-C-methyl-D-erythritol. 4-(Cytidine 5'-diphospho)-2-C-methyl-D-erythritol + ATP <=> 2-Phospho-4-(cytidine 5'-diphospho)-2-C-methyl-D-erythritol + ADP (R05634, EC 2.7.1.148). Catalysed by 4-diphosphocytidyl-2-C-methyl-D-erythritol kinase: 108806778.
5. 2-Phospho-4-(cytidine 5'-diphospho)-2-C-methyl-D-erythritol <=> 2-C-Methyl-D-erythritol 2,4-cyclodiphosphate. 2-Phospho-4-(cytidine 5'-diphospho)-2-C-methyl-D-erythritol <=> 2-C-Methyl-D-erythritol 2,4-cyclodiphosphate + CMP (R05637, EC 4.6.1.12). Catalysed by 2-C-methyl-D-erythritol 2,4-cyclodiphosphate synthase: 108825483, 108825877, 130499727.
6. 2-C-Methyl-D-erythritol 2,4-cyclodiphosphate <=> 1-Hydroxy-2-methyl-2-butenyl 4-diphosphate. 2-C-Methyl-D-erythritol 2,4-cyclodiphosphate + 2 Reduced ferredoxin <=> 1-Hydroxy-2-methyl-2-butenyl 4-diphosphate + H2O + 2 Oxidized ferredoxin (R08689, EC 1.17.7.1). Catalysed by (E)-4-hydroxy-3-methylbut-2-enyl-diphosphate synthase: 108818135. Alternatively: 1-Hydroxy-2-methyl-2-butenyl 4-diphosphate + H2O + Oxidized flavodoxin <=> 2-C-Methyl-D-erythritol 2,4-cyclodiphosphate + Reduced flavodoxin (R10859, EC 1.17.7.3). Catalysed by (E)-4-hydroxy-3-methylbut-2-enyl-diphosphate synthase: 108818135.
7. 1-Hydroxy-2-methyl-2-butenyl 4-diphosphate <=> Isopentenyl diphosphate. 1-Hydroxy-2-methyl-2-butenyl 4-diphosphate + 2 Reduced ferredoxin + 2 H+ <=> Isopentenyl diphosphate + 2 Oxidized ferredoxin + H2O (R05884, EC 1.17.7.4). Catalysed by 4-hydroxy-3-methylbut-2-en-1-yl diphosphate reductase: 108822858, 108841777.
8. Isopentenyl diphosphate <=> Dimethylallyl diphosphate (R01123, EC 5.3.3.2). Catalysed by isopentenyl-diphosphate Delta-isomerase: 108811342, 108844076, 108856977, 108861876.

Lysine biosynthesis, DAP aminotransferase pathway, aspartate => lysine (module M00527, complete in this genome)
1. L-Aspartate <=> 4-Phospho-L-aspartate. Reaction R00480 (108817220, 108820439, 108842679, 108843885, 108842343, 108862670), as in step 1 of module M00017.
2. 4-Phospho-L-aspartate <=> L-Aspartate 4-semialdehyde. Reaction R02291 (108821414, 108822524, 108851442, 130504032), as in step 2 of module M00017.
3. L-Aspartate 4-semialdehyde <=> (2S,4S)-4-Hydroxy-2,3,4,5-tetrahydrodipicolinate. L-Aspartate 4-semialdehyde + Pyruvate <=> (2S,4S)-4-Hydroxy-2,3,4,5-tetrahydrodipicolinate + H2O (R10147, EC 4.3.3.7). Catalysed by 4-hydroxy-tetrahydrodipicolinate synthase: 108812496, 108851271, 108853974, 108855482.
4. (2S,4S)-4-Hydroxy-2,3,4,5-tetrahydrodipicolinate <=> 2,3,4,5-Tetrahydrodipicolinate. 2,3,4,5-Tetrahydrodipicolinate + NAD+ + H2O <=> (2S,4S)-4-Hydroxy-2,3,4,5-tetrahydrodipicolinate + NADH + H+ (R04198, EC 1.17.1.8). Catalysed by 4-hydroxy-tetrahydrodipicolinate reductase: 108844633, 108849857, 130509001. Alternatively: 2,3,4,5-Tetrahydrodipicolinate + NADP+ + H2O <=> (2S,4S)-4-Hydroxy-2,3,4,5-tetrahydrodipicolinate + NADPH + H+ (R04199, EC 1.17.1.8). Catalysed by 4-hydroxy-tetrahydrodipicolinate reductase: 108844633, 108849857, 130509001.
5. 2,3,4,5-Tetrahydrodipicolinate <=> LL-2,6-Diaminoheptanedioate. LL-2,6-Diaminoheptanedioate + 2-Oxoglutarate <=> 2,3,4,5-Tetrahydrodipicolinate + L-Glutamate + H2O (R07613, EC 2.6.1.83). Catalysed by LL-diaminopimelate aminotransferase: 108822419, 108842393, 108860213, 130501178.
6. LL-2,6-Diaminoheptanedioate <=> meso-2,6-Diaminoheptanedioate (R02735, EC 5.1.1.7). Catalysed by diaminopimelate epimerase: 108806401, 108814937, 108839494, 108862561.
7. meso-2,6-Diaminoheptanedioate <=> L-Lysine. meso-2,6-Diaminoheptanedioate <=> L-Lysine + CO2 (R00451, EC 4.1.1.20). Catalysed by diaminopimelate decarboxylase: 108818306, 108843995.

Deoxyribonucleotide biosynthesis, ADP/GDP/CDP/UDP => dATP/dGTP/dCTP/dUTP (module M00053, complete in this genome)
1. ADP <=> dADP. dADP + Thioredoxin disulfide + H2O <=> Thioredoxin + ADP (R02017, EC 1.17.4.1). Catalysed by ribonucleoside-diphosphate reductase subunit M1: 108805986, 108822723, 130506840; ribonucleoside-diphosphate reductase subunit M2: 108807953, 108834910, 108857495.
2. dADP <=> dATP. ATP + dADP <=> ADP + dATP (R01137, EC 2.7.4.6). Catalysed by nucleoside-diphosphate kinase: 108822237, 108826299, 108829845, 108831535, 108841820, 108857195, 130494961.
3. New starting compound: GDP <=> dGDP. dGDP + Thioredoxin disulfide + H2O <=> GDP + Thioredoxin (R02019, EC 1.17.4.1). Catalysed by ribonucleoside-diphosphate reductase subunit M1: 108805986, 108822723, 130506840; ribonucleoside-diphosphate reductase subunit M2: 108807953, 108834910, 108857495.
4. dGDP <=> dGTP. ATP + dGDP <=> ADP + dGTP (R01857, EC 2.7.4.6). Catalysed by nucleoside-diphosphate kinase: 108822237, 108826299, 108829845, 108831535, 108841820, 108857195, 130494961.
5. New starting compound: CDP <=> dCDP. dCDP + Thioredoxin disulfide + H2O <=> Thioredoxin + CDP (R02024, EC 1.17.4.1). Catalysed by ribonucleoside-diphosphate reductase subunit M1: 108805986, 108822723, 130506840; ribonucleoside-diphosphate reductase subunit M2: 108807953, 108834910, 108857495.
6. dCDP <=> dCTP. ATP + dCDP <=> ADP + dCTP (R02326, EC 2.7.4.6). Catalysed by nucleoside-diphosphate kinase: 108822237, 108826299, 108829845, 108831535, 108841820, 108857195, 130494961.
7. New starting compound: UDP <=> dUDP. dUDP + Thioredoxin disulfide + H2O <=> Thioredoxin + UDP (R02018, EC 1.17.4.1). Catalysed by ribonucleoside-diphosphate reductase subunit M1: 108805986, 108822723, 130506840; ribonucleoside-diphosphate reductase subunit M2: 108807953, 108834910, 108857495.
8. dUDP <=> dUTP. ATP + dUDP <=> ADP + dUTP (R02331, EC 2.7.4.6). Catalysed by nucleoside-diphosphate kinase: 108822237, 108826299, 108829845, 108831535, 108841820, 108857195, 130494961.

Citrate cycle, first carbon oxidation, oxaloacetate => 2-oxoglutarate (module M00010, complete in this genome)
1. Oxaloacetate + Acetyl-CoA <=> Citrate. Citrate + CoA <=> Acetyl-CoA + H2O + Oxaloacetate (R00351, EC 2.3.3.1). Catalysed by citrate synthase: 108829978, 108832326, 108834711, 108847754, 108848439, 108851251, 108851253, 108856156, 108858635, 130494953.
2. Citrate <=> Isocitrate. Citrate <=> cis-Aconitate + H2O (R01325, EC 4.2.1.3). Catalysed by aconitate hydratase: 108820637, 108822765, 108835186, 108849991, 108862400, 108862421, 130505952, 130508283. Then: Isocitrate <=> cis-Aconitate + H2O (R01900, EC 4.2.1.3). Catalysed by aconitate hydratase: 108820637, 108822765, 108835186, 108849991, 108862400, 108862421, 130505952, 130508283. Alternatively: Citrate <=> Isocitrate (R01324, EC 4.2.1.3). Catalysed by aconitate hydratase: 108820637, 108822765, 108835186, 108849991, 108862400, 108862421, 130505952, 130508283.
3. Isocitrate <=> 2-Oxoglutarate. Isocitrate + NADP+ <=> Oxalosuccinate + NADPH + H+ (R01899, EC 1.1.1.42). Catalysed by isocitrate dehydrogenase: 108821332, 108832928, 108833487, 108844253. Then: Oxalosuccinate <=> 2-Oxoglutarate + CO2 (R00268, EC 1.1.1.42). Catalysed by isocitrate dehydrogenase: 108821332, 108832928, 108833487, 108844253. Alternatively: Isocitrate + NADP+ <=> 2-Oxoglutarate + CO2 + NADPH + H+ (R00267, EC 1.1.1.42). Catalysed by isocitrate dehydrogenase: 108821332, 108832928, 108833487, 108844253. Alternatively: Isocitrate + NAD+ <=> 2-Oxoglutarate + CO2 + NADH + H+ (R00709, EC 1.1.1.41). Catalysed by isocitrate dehydrogenase (NAD+): 108813570, 108817131, 108821271, 108822368, 108842766, 108843113, 108847770, 108857956, 108858565, 130498532.

Ascorbate biosynthesis, plants, fructose-6P => ascorbate (module M00114, complete in this genome)
1. D-Fructose 6-phosphate <=> D-Mannose 6-phosphate. D-Mannose 6-phosphate <=> D-Fructose 6-phosphate (R00772, EC 5.3.1.8). Catalysed by mannose-6-phosphate isomerase: 108813024, 108813370, 108836645, 108863363, 130495136.
2. D-Mannose 6-phosphate <=> D-Mannose 1-phosphate (R01818, EC 5.4.2.8). Catalysed by phosphomannomutase: 108812264, 108835752, 108846992, 108851937, 130503976, 130509450.
3. D-Mannose 1-phosphate <=> GDP-mannose. GTP + D-Mannose 1-phosphate <=> Diphosphate + GDP-mannose (R00885, EC 2.7.7.13). Catalysed by mannose-1-phosphate guanylyltransferase: 108817254, 108817255, 108818173, 108827461, 108847863, 108851547, 108851644, 108855869, 130505656, 130509064.
4. GDP-mannose <=> GDP-L-galactose (R00889, EC 5.1.3.18). Catalysed by GDP-D-mannose 3', 5'-epimerase: 108809026, 108836738, 108855455.
5. GDP-L-galactose <=> beta-L-Galactose 1-phosphate. GDP-L-galactose + D-Mannose 1-phosphate <=> beta-L-Galactose 1-phosphate + GDP-mannose (R07678, EC 2.7.7.69). Catalysed by GDP-L-galactose phosphorylase: 108842402, 108853717, 130501706, 130504569.
6. beta-L-Galactose 1-phosphate <=> L-Galactose. beta-L-Galactose 1-phosphate + H2O <=> L-Galactose + Orthophosphate (R07674, EC 3.1.3.93). Catalysed by inositol-phosphate phosphatase / L-galactose 1-phosphate phosphatase: 108835903, 108860365, 108863576; inositol-phosphate phosphatase / L-galactose 1-phosphate phosphatase / histidinol-phosphatase: 108834826, 130498826.
7. L-Galactose <=> L-Galactono-1,4-lactone. L-Galactose + NAD+ <=> L-Galactono-1,4-lactone + NADH + H+ (R07675, EC 1.1.1.316). Catalysed by L-galactose dehydrogenase: 108822420, 108830302, 108854615, 130508360.
8. L-Galactono-1,4-lactone <=> Ascorbate. L-Galactono-1,4-lactone + 2 Ferricytochrome c <=> Ascorbate + 2 Ferrocytochrome c + 2 H+ (R00640, EC 1.3.2.3). Catalysed by L-galactono-1,4-lactone dehydrogenase: 108812165.

Gibberellin A12 biosynthesis, plants, GAPP => GA12 (module M00927, complete in this genome)
1. Geranylgeranyl diphosphate <=> ent-Copalyl diphosphate (R02068, EC 5.5.1.13). Catalysed by ent-copalyl diphosphate synthase: 108826010, 130501278.
2. ent-Copalyl diphosphate <=> ent-Kaurene. ent-Copalyl diphosphate <=> ent-Kaurene + Diphosphate (R05092, EC 4.2.3.19). Catalysed by ent-kaurene synthase: 108826853.
3. ent-Kaurene <=> Kaur-16-en-18-ol. ent-Kaurene + [Reduced NADPH---hemoprotein reductase] + Oxygen <=> Kaur-16-en-18-ol + [Oxidized NADPH---hemoprotein reductase] + H2O (R06291, EC 1.14.14.86). Catalysed by ent-kaurene oxidase: 108853944.
4. Kaur-16-en-18-ol <=> Kaur-16-en-18-al. Kaur-16-en-18-ol + [Reduced NADPH---hemoprotein reductase] + Oxygen <=> Kaur-16-en-18-al + [Oxidized NADPH---hemoprotein reductase] + 2 H2O (R06292, EC 1.14.14.86). Catalysed by ent-kaurene oxidase: 108853944.
5. Kaur-16-en-18-al <=> Kaur-16-en-18-oic acid. Kaur-16-en-18-al + [Reduced NADPH---hemoprotein reductase] + Oxygen <=> Kaur-16-en-18-oic acid + [Oxidized NADPH---hemoprotein reductase] + H2O (R06293, EC 1.14.14.86). Catalysed by ent-kaurene oxidase: 108853944.
6. Kaur-16-en-18-oic acid <=> ent-7alpha-Hydroxykaur-16-en-19-oic acid. Kaur-16-en-18-oic acid + [Reduced NADPH---hemoprotein reductase] + Oxygen <=> ent-7alpha-Hydroxykaur-16-en-19-oic acid + [Oxidized NADPH---hemoprotein reductase] + H2O (R06294, EC 1.14.14.107). Catalysed by ent-kaurenoic acid monooxygenase: 108807314, 108842714.
